human_transport,_peroxisomal (matthiaskoenig/hepatonet2): genome-scale metabolic model of Homo sapiens
File human_transport,_peroxisomal.xml in the GitHub repository matthiaskoenig/hepatonet2.

The model has 153 reactions, 273 metabolites and 14 genes. Metabolites by compartment: peroxisome/glyoxysome 129, cytosol 129, endoplasmic reticulum 10, mitochondria 5.
The model file names no subsystems; reactions are grouped by the subsystem or pathway that their identifiers have in BiGG, VMH, KEGG or MetaCyc, so a group may be only a fragment of its pathway.

Subsystems (reactions, genes):
- Transport, Peroxisomal: 149, 13
- Transport, Glycosomal: 3, 0
- Transport, mitochondria: 1, 1